Aminoacyl-tRNA biosynthesis in Methylobacterium populi (strain ATCC BAA-705 / NCIMB 13946 / BJ001)
Subsystem of Path2Models BMID000000140864, a genome-scale metabolic model of Methylobacterium populi (strain ATCC BAA-705 / NCIMB 13946 / BJ001). It holds 26 reactions and 53 genes.
The model assigns no subsystems; reactions are grouped by the KEGG pathway of their KEGG reaction, so a group may be only a fragment of its pathway. Arrows are two-way because the pipeline did not curate directions.

- (6S)-5,6,7,8-tetrahydrofolate + N-formylmethionyl-tRNA(fMet) <=> 10-formyltetrahydrofolate(2-) + Met-tRNA(Met) in the intracellular. 10-Formyltetrahydrofolate:L-methionyl-tRNA N-formyltransferase (EC 2.1.2.9), encoded by MPOP_RS04945 [Mpop_0982] or fmt [Mpop_1599]. KEGG R03940.
- H(+) + diphosphate(3-) + AMP + Met-tRNA(Met) <=> ATP + L-methionine zwitterion + tRNA(Met) in the intracellular. L-Methionine:tRNAMet ligase (AMP-forming) (EC 6.1.1.10), encoded by metG [Mpop_4703] or MetaCyc_GHMI_4768_MONOMER. KEGG R03659.
- H(+) + ATP + L-cysteine zwitterion + tRNA(Cys) <=> diphosphate(3-) + AMP + L-cysteinyl-tRNA(Cys) in the intracellular. L-Cysteine:tRNA(Cys) ligase (AMP-forming) (EC 6.1.1.16), encoded by cysS [Mpop_5285] or MetaCyc_GHMI_5358_MONOMER. KEGG R03650.
- ATP + L-glutamate + tRNA(Glu) <=> diphosphate(3-) + AMP + L-glutamyl-tRNA(Glu) in the intracellular. L-glutamate:tRNA(Glu) ligase (AMP-forming) (EC 6.1.1.17, 6.1.1.24), encoded by gltX [Mpop_5223] or gltX [Mpop_5295] or MetaCyc_GHMI_984_MONOMER or MetaCyc_GHMI_5294_MONOMER or MetaCyc_GHMI_5368_MONOMER. KEGG R05578.
- H2O + ATP + L-glutamine zwitterion + L-glutamyl-tRNA(Glu) <=> 2 H(+) + ADP + L-glutamate + Gln-tRNA(Gln) + phosphate in the intracellular. Glu-tRNA(Gln):L-glutamine amido-ligase(ADP-forming) (EC 6.3.5.7), encoded by MPOP_RS05645 [Mpop_1125] or gatB [Mpop_3262] or gatC [Mpop_3522] or gatA [Mpop_3523] or MPOP_RS18735 [Mpop_3772] or MetaCyc_GHMI_3316_MONOMER or MetaCyc_GHMI_3578_MONOMER or MetaCyc_GHMI_3579_MONOMER. KEGG R03905.
- H(+) + diphosphate(3-) + AMP + Gln-tRNA(Gln) <=> ATP + L-glutamine zwitterion + tRNA(Gln) in the intracellular. L-Glutamine:tRNA(Gln) ligase (AMP-forming) (EC 6.1.1.18), no gene assigned. KEGG R03652.
- H2O + ATP + L-glutamine zwitterion + L-aspartyl-tRNA(Asn) <=> 2 H(+) + ADP + L-glutamate + Asn-tRNA(Asn) + phosphate in the intracellular. Asp-tRNA(Asn):L-glutamine amido-ligase (ADP-forming) (EC 6.3.5.6), encoded by MPOP_RS05645 [Mpop_1125] or gatB [Mpop_3262] or gatC [Mpop_3522] or gatA [Mpop_3523] or MPOP_RS18735 [Mpop_3772] or MetaCyc_GHMI_3316_MONOMER or MetaCyc_GHMI_3578_MONOMER. KEGG R04212.
- H(+) + diphosphate(3-) + AMP + Asn-tRNA(Asn) <=> L-asparagine zwitterion + ATP + tRNA(Asn) in the intracellular. L-Asparagine:tRNA(Asn) ligase (AMP-forming) (EC 6.1.1.22), no gene assigned. KEGG R03648.
- ATP + L-aspartate(1-) + tRNA(Asn) <=> diphosphate(3-) + AMP + L-aspartyl-tRNA(Asn) in the intracellular. L-Aspartate:tRNAAsp ligase (AMP-forming) (EC 6.1.1.-, 6.1.1.23), no gene assigned. KEGG R03647.
- ATP + L-aspartate(1-) + tRNA(Asp) <=> diphosphate(3-) + AMP + L-aspartyl-tRNA(Asn) in the intracellular. L-Aspartate:tRNA(Asp) ligase (AMP-forming) (EC 6.1.1.12, 6.1.1.23), encoded by aspS [Mpop_4486] or MetaCyc_GHMI_4550_MONOMER. KEGG R05577.
- H(+) + diphosphate(3-) + AMP + L-isoleucyl-tRNA(Ile) <=> L-isoleucine zwitterion + ATP + tRNA(Ile) in the intracellular. L-Isoleucine:tRNA(Ile) ligase (AMP-forming) (EC 6.1.1.5), encoded by ileS [Mpop_2280] or MetaCyc_GHMI_2326_MONOMER. KEGG R03656.
- H(+) + diphosphate(3-) + AMP + L-histidyl-tRNA(His) <=> L-histidine zwitterion + ATP + tRNA(His) in the intracellular. L-Histidine:tRNA(His) ligase (AMP-forming) (EC 6.1.1.21), encoded by hisS [Mpop_1686] or MetaCyc_GHMI_1728_MONOMER. KEGG R03655.
- H(+) + diphosphate(3-) + AMP + L-phenylalanyl-tRNA(Phe) <=> ATP + tRNA(Phe) + L-phenylalanine in the intracellular. L-Phenylalanine:tRNA(Ala) ligase (AMP-forming) (EC 6.1.1.20), encoded by pheT [Mpop_1604] or pheS [Mpop_1607] or MetaCyc_GHMI_1649_MONOMER or MetaCyc_GHMI_1646_MONOMER. KEGG R03660.
- 2 H(+) + diphosphate(3-) + AMP + Arg-tRNA(Arg) <=> ATP + L-argininium(1+) + tRNA(Arg) in the intracellular. L-Arginine:tRNA(Arg) ligase (AMP-forming) (EC 6.1.1.19), encoded by MPOP_RS17835 [Mpop_3587] or MetaCyc_GHMI_3643_MONOMER. KEGG R03646.
- H(+) + diphosphate(3-) + AMP + glycyl-tRNA(Gly) <=> glycine + ATP + tRNA(Gly) in the intracellular. glycine:tRNA(Gly) ligase (AMP-forming) (EC 6.1.1.14), encoded by glyS [Mpop_3289] or MPOP_RS16380 [Mpop_3292] or MetaCyc_GHMI_3344_MONOMER or MetaCyc_GHMI_3347_MONOMER. KEGG R03654.
- H(+) + diphosphate(3-) + AMP + L-seryl-tRNA(Ser) <=> ATP + L-serine + tRNA(Ser) in the intracellular. L-Serine:tRNA(Ser) ligase (AMP-forming) (EC 6.1.1.11), encoded by serS [Mpop_4753] or MetaCyc_GHMI_4819_MONOMER. KEGG R03662.
- H(+) + ATP + L-serine + tRNA(Sec) <=> diphosphate(3-) + AMP + L-seryl-tRNA(Sec) in the intracellular. L-serine:tRNASec ligase (AMP-forming) (EC 6.1.1.11), encoded by serS [Mpop_4753] or MetaCyc_GHMI_4819_MONOMER. KEGG R08218.
- H(+) + diphosphate(3-) + AMP + L-valyl-tRNA(Val) <=> L-valine zwitterion + ATP + tRNA(Val) in the intracellular. L-Valine:tRNAVal ligase (AMP-forming) (EC 6.1.1.9), encoded by MPOP_RS25885 [Mpop_5237] or MetaCyc_GHMI_5308_MONOMER. KEGG R03665.
- H(+) + diphosphate(3-) + AMP + Ala-tRNA(Ala) <=> ATP + L-alanine zwitterion + tRNA(Ala) in the intracellular. L-Alanine:tRNA(Ala) ligase (AMP-forming) (EC 6.1.1.7), encoded by alaS [Mpop_2626] or MetaCyc_GHMI_2676_MONOMER. KEGG R03038.
- H(+) + ATP + L-lysinium(1+) + MNXM95609 <=> diphosphate(3-) + AMP + L-lysyl-tRNA(Lys) in the intracellular. L-Lysine:tRNALys ligase (AMP-forming) (EC 6.1.1.6), encoded by MPOP_RS15730 [Mpop_3162] or epmA [Mpop_3193] or MetaCyc_GHMI_3216_MONOMER. KEGG R03658.
- H(+) + diphosphate(3-) + AMP + Leu-tRNA(Leu) <=> L-leucine zwitterion + ATP + tRNA(Leu) in the intracellular. L-Leucine:tRNA(Leu) ligase (AMP-forming) (EC 6.1.1.4), encoded by leuS [Mpop_1659] or MetaCyc_GHMI_1701_MONOMER. KEGG R03657.
- H(+) + diphosphate(3-) + AMP + L-threonyl-tRNA(Thr) <=> L-threonine zwitterion + ATP + tRNA(Thr) in the intracellular. L-Threonine:tRNA(Thr) ligase (AMP-forming) (EC 6.1.1.3), encoded by thrS [Mpop_2276] or MetaCyc_GHMI_2322_MONOMER. KEGG R03663.
- H(+) + diphosphate(3-) + AMP + L-tryptophyl-tRNA(Trp) <=> ATP + tRNA(Trp) + L-tryptophan zwitterion in the intracellular. L-Tryptophan -tRNA(Trp) ligase (AMP-forming) (EC 6.1.1.2), encoded by trpS [Mpop_0370] or MetaCyc_GHMI_374_MONOMER. KEGG R03664.
- H(+) + diphosphate(3-) + AMP + L-tyrosyl-tRNA(Tyr) <=> ATP + L-tyrosine zwitterion + tRNA(Tyr) in the intracellular. L-Tyrosine:tRNA(Tyr) ligase (AMP-forming) (EC 6.1.1.1), encoded by tyrS [Mpop_3171] or MetaCyc_GHMI_3225_MONOMER. KEGG R02918.
- H(+) + diphosphate(3-) + AMP + L-prolyl-tRNA(Pro) <=> L-proline + ATP + tRNA(Pro) in the intracellular. L-proline:tRNA(Pro) ligase (AMP-forming) (EC 6.1.1.15), encoded by proS [Mpop_1001] or MetaCyc_GHMI_1028_MONOMER. KEGG R03661.
- H(+) + ATP + tRNA(Gln) + L-glutamate <=> diphosphate(3-) + AMP + L-glutamyl-tRNA(Glu) in the intracellular. L-Glutamate:tRNA(Gln) ligase (AMP-forming) (EC 6.1.1.24), encoded by MetaCyc_GHMI_5294_MONOMER. KEGG R03651.